Pyruvate metabolism in an organism or community that the file does not name
Subsystem of Halomonas_RAST (EnuhBlaise/Halomonas-elongata-Genome-Scale-Model), a genome-scale metabolic model of an organism or community that the file does not name. It holds 8 reactions and 12 genes.
The model file names no subsystems; reactions are grouped by the subsystem or pathway that their identifiers have in BiGG, VMH, KEGG or MetaCyc, so a group may be only a fragment of its pathway.

1. Acetyl-CoA synthetase, EC 6.2.1.1
   Acetate + ATP + CoA -> Acetyl-CoA + AMP + Diphosphate  (cytosol)
   Genes: fig_6666666_879901_peg_2782 or fig_6666666_879901_peg_2881

2. Phosphotransacetylase, EC 2.3.1.8
   Acetyl-CoA + Phosphate <-> Acetyl phosphate + CoA  (cytosol)
   Genes: fig_6666666_879901_peg_2226

3. Aldose reductase (acetol)
   Acetol + H+ + NADPH -> (S)-Propane-1,2-diol + NADP+  (cytosol)

4. D-Lactaldehyde NAD+ oxidoreductase (glutathione-formylating)
   Reduced glutathione + D-Lactaldehyde + NAD+ <-> H+ + (R)-S-Lactoylglutathione + NADH  (cytosol)
   Genes: fig_6666666_879901_peg_428

5. Oxaloacetate decarboxylase, EC 4.1.1.3
   H+ + Oxaloacetate -> CO2 + Pyruvate  (cytosol)
   Genes: fig_6666666_879901_peg_2705 or (fig_6666666_879901_peg_2594 and fig_6666666_879901_peg_2595)

6. Pyruvate flavodoxin oxidoreductase, EC 1.2.7.-, 1.2.7.1
   CoA + H+ + Pyruvate + Flavodoxin (oxidized) - obsolete -> Acetyl-CoA + CO2 + Flavodoxin (reduced) - obsolete  (cytosol)
   Genes: (fig_6666666_879901_peg_1324 and fig_6666666_879901_peg_152) or (fig_6666666_879901_peg_1324 and fig_6666666_879901_peg_3037)

7. Alcohol dehydrogenase  reverse rxn  acetaldehyde   ethanol, EC 1.1.1.71
   Acetaldehyde + H+ + NADH -> Ethanol + NAD+  (cytosol)
   Genes: fig_6666666_879901_peg_1223 or fig_6666666_879901_peg_715

8. Alcohol dehydrogenase (ethanol), EC 1.1.1.71
   Ethanol + NAD+ <-> Acetaldehyde + H+ + NADH  (cytosol)
   Genes: fig_6666666_879901_peg_1223 or fig_6666666_879901_peg_428 or fig_6666666_879901_peg_715

Genes: fig_6666666_879901_peg_2782, fig_6666666_879901_peg_2881, fig_6666666_879901_peg_1223, fig_6666666_879901_peg_715, fig_6666666_879901_peg_428, fig_6666666_879901_peg_2705, fig_6666666_879901_peg_2594, fig_6666666_879901_peg_2595, fig_6666666_879901_peg_1324, fig_6666666_879901_peg_152, fig_6666666_879901_peg_3037, fig_6666666_879901_peg_2226